ecModel (SysBioChalmers/EnzymeConstrained_humanModels): Reactions with no subsystem (part 4 of 7)
Organism: Homo sapiens
3247 reactions and 3247 genes.

reaction | equation | compartment | EC | gene rule | PMID
prot_Q14554_exchange | -> prot_Q14554 | extracellular | - | PDIA5 | -
prot_Q14642_exchange | -> prot_Q14642 | extracellular | - | INPP5A | -
prot_Q14669_exchange | -> prot_Q14669 | extracellular | - | TRIP12 | -
prot_Q14680_exchange | -> prot_Q14680 | extracellular | - | MELK | -
prot_Q14686_exchange | -> prot_Q14686 | extracellular | - | NCOA6 | -
prot_Q14693_exchange | -> prot_Q14693 | extracellular | - | LPIN1 | -
prot_Q14694_exchange | -> prot_Q14694 | extracellular | - | USP10 | -
prot_Q14697_exchange | -> prot_Q14697 | extracellular | - | GANAB | -
prot_Q14739_exchange | -> prot_Q14739 | extracellular | - | LBR | -
prot_Q14749_exchange | -> prot_Q14749 | extracellular | - | GNMT | -
prot_Q147X3_exchange | -> prot_Q147X3 | extracellular | - | NAA30 | -
prot_Q14914_exchange | -> prot_Q14914 | extracellular | - | PTGR1 | -
prot_Q149N8_exchange | -> prot_Q149N8 | extracellular | - | SHPRH | -
prot_Q15005_exchange | -> prot_Q15005 | extracellular | - | SPCS2 | -
prot_Q15031_exchange | -> prot_Q15031 | extracellular | - | LARS2 | -
prot_Q15034_exchange | -> prot_Q15034 | extracellular | - | HERC3 | -
prot_Q15046_exchange | -> prot_Q15046 | extracellular | - | KARS1 | -
prot_Q15047_exchange | -> prot_Q15047 | extracellular | - | SETDB1 | -
prot_Q15054_exchange | -> prot_Q15054 | extracellular | - | POLD3 | -
prot_Q15067_exchange | -> prot_Q15067 | extracellular | - | ACOX1 | -
prot_Q15084_exchange | -> prot_Q15084 | extracellular | - | PDIA6 | -
prot_Q15102_exchange | -> prot_Q15102 | extracellular | - | PAFAH1B3 | -
prot_Q15111_exchange | -> prot_Q15111 | extracellular | - | PLCL1 | -
prot_Q15118_exchange | -> prot_Q15118 | extracellular | - | PDK1 | -
prot_Q15119_exchange | -> prot_Q15119 | extracellular | - | PDK2 | -
prot_Q15120_exchange | -> prot_Q15120 | extracellular | - | PDK3 | -
prot_Q15124_exchange | -> prot_Q15124 | extracellular | - | PGM5 | -
prot_Q15125_exchange | -> prot_Q15125 | extracellular | - | EBP | -
prot_Q15126_exchange | -> prot_Q15126 | extracellular | - | PMVK | -
prot_Q15131_exchange | -> prot_Q15131 | extracellular | - | CDK10 | -
prot_Q15139_exchange | -> prot_Q15139 | extracellular | - | PRKD1 | -
prot_Q15147_exchange | -> prot_Q15147 | extracellular | - | PLCB4 | -
prot_Q15165_exchange | -> prot_Q15165 | extracellular | - | PON2 | -
prot_Q15166_exchange | -> prot_Q15166 | extracellular | - | PON3 | -
prot_Q15181_exchange | -> prot_Q15181 | extracellular | - | PPA1 | -
prot_Q15185_exchange | -> prot_Q15185 | extracellular | - | PTGES3 | -
prot_Q15208_exchange | -> prot_Q15208 | extracellular | - | STK38 | -
prot_Q15256_exchange | -> prot_Q15256 | extracellular | - | PTPRR | -
prot_Q15262_exchange | -> prot_Q15262 | extracellular | - | PTPRK | -
prot_Q15274_exchange | -> prot_Q15274 | extracellular | - | QPRT | -
prot_Q15303_exchange | -> prot_Q15303 | extracellular | - | ERBB4 | -
prot_Q15327_exchange | -> prot_Q15327 | extracellular | - | ANKRD1 | -
prot_Q15349_exchange | -> prot_Q15349 | extracellular | - | RPS6KA2 | -
prot_Q15375_exchange | -> prot_Q15375 | extracellular | - | EPHA7 | -
prot_Q15386_exchange | -> prot_Q15386 | extracellular | - | UBE3C | -
prot_Q15392_exchange | -> prot_Q15392 | extracellular | - | DHCR24 | -
prot_Q15418_exchange | -> prot_Q15418 | extracellular | - | RPS6KA1 | -
prot_Q15493_exchange | -> prot_Q15493 | extracellular | - | RGN | -
prot_Q15569_exchange | -> prot_Q15569 | extracellular | - | TESK1 | -
prot_Q15596_exchange | -> prot_Q15596 | extracellular | - | NCOA2 | -
prot_Q15648_exchange | -> prot_Q15648 | extracellular | - | MED1 | -
prot_Q15661_exchange | -> prot_Q15661 | extracellular | - | TPSAB1 | -
prot_Q15678_exchange | -> prot_Q15678 | extracellular | - | PTPN14 | -
prot_Q15735_exchange | -> prot_Q15735 | extracellular | - | INPP5J | -
prot_Q15738_exchange | -> prot_Q15738 | extracellular | - | NSDHL | -
prot_Q15746_exchange | -> prot_Q15746 | extracellular | - | MYLK | -
prot_Q15751_exchange | -> prot_Q15751 | extracellular | - | HERC1 | -
prot_Q15759_exchange | -> prot_Q15759 | extracellular | - | MAPK11 | -
prot_Q15772_exchange | -> prot_Q15772 | extracellular | - | SPEG | -
prot_Q15788_exchange | -> prot_Q15788 | extracellular | - | NCOA1 | -
prot_Q15800_exchange | -> prot_Q15800 | extracellular | - | MSMO1 | -
prot_Q15831_exchange | -> prot_Q15831 | extracellular | - | STK11 | -
prot_Q15835_exchange | -> prot_Q15835 | extracellular | - | GRK1 | -
prot_Q15910_exchange | -> prot_Q15910 | extracellular | - | EZH2 | -
prot_Q16134_exchange | -> prot_Q16134 | extracellular | - | ETFDH | -
prot_Q16222_exchange | -> prot_Q16222 | extracellular | - | UAP1 | -
prot_Q16288_exchange | -> prot_Q16288 | extracellular | - | NTRK3 | -
prot_Q16394_exchange | -> prot_Q16394 | extracellular | - | EXT1 | -
prot_Q16512_exchange | -> prot_Q16512 | extracellular | - | PKN1 | -
prot_Q16513_exchange | -> prot_Q16513 | extracellular | - | PKN2 | -
prot_Q16518_exchange | -> prot_Q16518 | extracellular | - | RPE65 | -
prot_Q16539_exchange | -> prot_Q16539 | extracellular | - | MAPK14 | -
prot_Q16555_exchange | -> prot_Q16555 | extracellular | - | DPYSL2 | -
prot_Q16566_exchange | -> prot_Q16566 | extracellular | - | CAMK4 | -
prot_Q16584_exchange | -> prot_Q16584 | extracellular | - | MAP3K11 | -
prot_Q16595_exchange | -> prot_Q16595 | extracellular | - | FXN | -
prot_Q16613_exchange | -> prot_Q16613 | extracellular | - | AANAT | -
prot_Q16620_exchange | -> prot_Q16620 | extracellular | - | NTRK2 | -
prot_Q16635_exchange | -> prot_Q16635 | extracellular | - | TAFAZZIN | -
prot_Q16644_exchange | -> prot_Q16644 | extracellular | - | MAPKAPK3 | -
prot_Q16647_exchange | -> prot_Q16647 | extracellular | - | PTGIS | -
prot_Q16654_exchange | -> prot_Q16654 | extracellular | - | PDK4 | -
prot_Q16656_exchange | -> prot_Q16656 | extracellular | - | NRF1 | -
prot_Q16659_exchange | -> prot_Q16659 | extracellular | - | MAPK6 | -
prot_Q16667_exchange | -> prot_Q16667 | extracellular | - | CDKN3 | -
prot_Q16671_exchange | -> prot_Q16671 | extracellular | - | AMHR2 | -
prot_Q16678_exchange | -> prot_Q16678 | extracellular | - | CYP1B1 | -
prot_Q16690_exchange | -> prot_Q16690 | extracellular | - | DUSP5 | -
prot_Q16696_exchange | -> prot_Q16696 | extracellular | - | CYP2A13 | -
prot_Q16698_exchange | -> prot_Q16698 | extracellular | - | DECR1 | -
prot_Q16706_exchange | -> prot_Q16706 | extracellular | - | MAN2A1 | -
prot_Q16718_exchange | -> prot_Q16718 | extracellular | - | NDUFA5 | -
prot_Q16719_exchange | -> prot_Q16719 | extracellular | - | KYNU | -
prot_Q16720_exchange | -> prot_Q16720 | extracellular | - | ATP2B3 | -
prot_Q16739_exchange | -> prot_Q16739 | extracellular | - | UGCG | -
prot_Q16760_exchange | -> prot_Q16760 | extracellular | - | DGKD | -
prot_Q16762_exchange | -> prot_Q16762 | extracellular | - | TST | -
prot_Q16763_exchange | -> prot_Q16763 | extracellular | - | UBE2S | -
prot_Q16769_exchange | -> prot_Q16769 | extracellular | - | QPCT | -
prot_Q16772_exchange | -> prot_Q16772 | extracellular | - | GSTA3 | -
prot_Q16773_exchange | -> prot_Q16773 | extracellular | - | KYAT1 | -
prot_Q16774_exchange | -> prot_Q16774 | extracellular | - | GUK1 | -
prot_Q16775_exchange | -> prot_Q16775 | extracellular | - | HAGH | -
prot_Q16790_exchange | -> prot_Q16790 | extracellular | - | CA9 | -
prot_Q16795_exchange | -> prot_Q16795 | extracellular | - | NDUFA9 | -
prot_Q16798_exchange | -> prot_Q16798 | extracellular | - | ME3 | -
prot_Q16816_exchange | -> prot_Q16816 | extracellular | - | PHKG1 | -
prot_Q16821_exchange | -> prot_Q16821 | extracellular | - | PPP1R3A | -
prot_Q16822_exchange | -> prot_Q16822 | extracellular | - | PCK2 | -
prot_Q16825_exchange | -> prot_Q16825 | extracellular | - | PTPN21 | -
prot_Q16827_exchange | -> prot_Q16827 | extracellular | - | PTPRO | -
prot_Q16828_exchange | -> prot_Q16828 | extracellular | - | DUSP6 | -
prot_Q16829_exchange | -> prot_Q16829 | extracellular | - | DUSP7 | -
prot_Q16831_exchange | -> prot_Q16831 | extracellular | - | UPP1 | -
prot_Q16832_exchange | -> prot_Q16832 | extracellular | - | DDR2 | -
prot_Q16836_exchange | -> prot_Q16836 | extracellular | - | HADH | -
prot_Q16842_exchange | -> prot_Q16842 | extracellular | - | ST3GAL2 | -
prot_Q16849_exchange | -> prot_Q16849 | extracellular | - | PTPRN | -
prot_Q16850_exchange | -> prot_Q16850 | extracellular | - | CYP51A1 | -
prot_Q16851_exchange | -> prot_Q16851 | extracellular | - | UGP2 | -
prot_Q16853_exchange | -> prot_Q16853 | extracellular | - | AOC3 | -
prot_Q16854_exchange | -> prot_Q16854 | extracellular | - | DGUOK | -
prot_Q16864_exchange | -> prot_Q16864 | extracellular | - | ATP6V1F | -
prot_Q16873_exchange | -> prot_Q16873 | extracellular | - | LTC4S | -
prot_Q16875_exchange | -> prot_Q16875 | extracellular | - | PFKFB3 | -
prot_Q16877_exchange | -> prot_Q16877 | extracellular | - | PFKFB4 | -
prot_Q16878_exchange | -> prot_Q16878 | extracellular | - | CDO1 | -
prot_Q16880_exchange | -> prot_Q16880 | extracellular | - | UGT8 | -
prot_Q16881_exchange | -> prot_Q16881 | extracellular | - | TXNRD1 | -
prot_Q17RR3_exchange | -> prot_Q17RR3 | extracellular | - | PNLIPRP3 | -
prot_Q2M2I8_exchange | -> prot_Q2M2I8 | extracellular | - | AAK1 | -
prot_Q2M3T9_exchange | -> prot_Q2M3T9 | extracellular | - | HYAL4 | -
prot_Q2NL67_exchange | -> prot_Q2NL67 | extracellular | - | PARP6 | -
prot_Q2QD12_exchange | -> prot_Q2QD12 | extracellular | - | RPEL1 | -
prot_Q2TAA5_exchange | -> prot_Q2TAA5 | extracellular | - | ALG11 | -
prot_Q2TB90_exchange | -> prot_Q2TB90 | extracellular | - | HKDC1 | -
prot_Q32M88_exchange | -> prot_Q32M88 | extracellular | - | PGGHG | -
prot_Q32MK0_exchange | -> prot_Q32MK0 | extracellular | - | MYLK3 | -
prot_Q32NB8_exchange | -> prot_Q32NB8 | extracellular | - | PGS1 | -
prot_Q32ZL2_exchange | -> prot_Q32ZL2 | extracellular | - | PLPPR5 | -
prot_Q38SD2_exchange | -> prot_Q38SD2 | extracellular | - | LRRK1 | -
prot_Q3I5F7_exchange | -> prot_Q3I5F7 | extracellular | - | ACOT6 | -
prot_Q3KQV9_exchange | -> prot_Q3KQV9 | extracellular | - | UAP1L1 | -
prot_Q3L8U1_exchange | -> prot_Q3L8U1 | extracellular | - | CHD9 | -
prot_Q3LFD5_exchange | -> prot_Q3LFD5 | extracellular | - | USP41P | -
prot_Q3LIE5_exchange | -> prot_Q3LIE5 | extracellular | - | ADPRM | -
prot_Q3LXA3_exchange | -> prot_Q3LXA3 | extracellular | - | TKFC | -
prot_Q3MJ16_exchange | -> prot_Q3MJ16 | extracellular | - | PLA2G4E | -
prot_Q3MUY2_exchange | -> prot_Q3MUY2 | extracellular | - | PIGY | -
prot_Q3SY69_exchange | -> prot_Q3SY69 | extracellular | - | ALDH1L2 | -
prot_Q3SY77_exchange | -> prot_Q3SY77 | extracellular | - | UGT3A2 | -
prot_Q3SYC2_exchange | -> prot_Q3SYC2 | extracellular | - | MOGAT2 | -
prot_Q3T906_exchange | -> prot_Q3T906 | extracellular | - | GNPTAB | -
prot_Q3V5L5_exchange | -> prot_Q3V5L5 | extracellular | - | MGAT5B | -
prot_Q460N3_exchange | -> prot_Q460N3 | extracellular | - | PARP15 | -
prot_Q460N5_exchange | -> prot_Q460N5 | extracellular | - | PARP14 | -
prot_Q495W5_exchange | -> prot_Q495W5 | extracellular | - | POFUT4 | -
prot_Q49A17_exchange | -> prot_Q49A17 | extracellular | - | GALNTL6 | -
prot_Q4FZB7_exchange | -> prot_Q4FZB7 | extracellular | - | KMT5B | -
prot_Q4G0N4_exchange | -> prot_Q4G0N4 | extracellular | - | NADK2 | -
prot_Q4G0W2_exchange | -> prot_Q4G0W2 | extracellular | - | DUSP28 | -
prot_Q4G176_exchange | -> prot_Q4G176 | extracellular | - | ACSF3 | -
prot_Q4KWH8_exchange | -> prot_Q4KWH8 | extracellular | - | PLCH1 | -
prot_Q4L235_exchange | -> prot_Q4L235 | extracellular | - | AASDH | -
prot_Q4LE39_exchange | -> prot_Q4LE39 | extracellular | - | ARID4B | -
prot_Q504Q3_exchange | -> prot_Q504Q3 | extracellular | - | PAN2 | -
prot_Q52WX2_exchange | -> prot_Q52WX2 | extracellular | - | SBK1 | -
prot_Q53EU6_exchange | -> prot_Q53EU6 | extracellular | - | GPAT3 | -
prot_Q53FZ2_exchange | -> prot_Q53FZ2 | extracellular | - | ACSM3 | -
prot_Q53GL7_exchange | -> prot_Q53GL7 | extracellular | - | PARP10 | -
prot_Q53GQ0_exchange | -> prot_Q53GQ0 | extracellular | - | HSD17B12 | -
prot_Q53H12_exchange | -> prot_Q53H12 | extracellular | - | AGK | -
prot_Q53H47_exchange | -> prot_Q53H47 | extracellular | - | SETMAR | -
prot_Q53H54_exchange | -> prot_Q53H54 | extracellular | - | TYW2 | -
prot_Q53H96_exchange | -> prot_Q53H96 | extracellular | - | PYCR3 | -
prot_Q53TN4_exchange | -> prot_Q53TN4 | extracellular | - | CYBRD1 | -
prot_Q56NI9_exchange | -> prot_Q56NI9 | extracellular | - | ESCO2 | -
prot_Q58HT5_exchange | -> prot_Q58HT5 | extracellular | - | AWAT1 | -
prot_Q59H18_exchange | -> prot_Q59H18 | extracellular | - | TNNI3K | -
prot_Q5BKT4_exchange | -> prot_Q5BKT4 | extracellular | - | ALG10 | -
prot_Q5EBM0_exchange | -> prot_Q5EBM0 | extracellular | - | CMPK2 | -
prot_Q5FVE4_exchange | -> prot_Q5FVE4 | extracellular | - | ACSBG2 | -
prot_Q5FWF5_exchange | -> prot_Q5FWF5 | extracellular | - | ESCO1 | -
prot_Q5GLZ8_exchange | -> prot_Q5GLZ8 | extracellular | - | HERC4 | -
prot_Q5H8A4_exchange | -> prot_Q5H8A4 | extracellular | - | PIGG | -
prot_Q5HYJ1_exchange | -> prot_Q5HYJ1 | extracellular | - | TECRL | -
prot_Q5HYK3_exchange | -> prot_Q5HYK3 | extracellular | - | COQ5 | -
prot_Q5I0G3_exchange | -> prot_Q5I0G3 | extracellular | - | MDH1B | -
prot_Q5I7T1_exchange | -> prot_Q5I7T1 | extracellular | - | ALG10B | -
prot_Q5JPH6_exchange | -> prot_Q5JPH6 | extracellular | - | EARS2 | -
prot_Q5JPI9_exchange | -> prot_Q5JPI9 | extracellular | - | EEF1AKMT2 | -
prot_Q5JRA6_exchange | -> prot_Q5JRA6 | extracellular | - | MIA3 | -
prot_Q5JTZ9_exchange | -> prot_Q5JTZ9 | extracellular | - | AARS2 | -
prot_Q5JZY3_exchange | -> prot_Q5JZY3 | extracellular | - | EPHA10 | -
prot_Q5K4L6_exchange | -> prot_Q5K4L6 | extracellular | - | SLC27A3 | -
prot_Q5KSL6_exchange | -> prot_Q5KSL6 | extracellular | - | DGKK | -
prot_Q5MAI5_exchange | -> prot_Q5MAI5 | extracellular | - | CDKL4 | -
prot_Q5MY95_exchange | -> prot_Q5MY95 | extracellular | - | ENTPD8 | -
prot_Q5QJU3_exchange | -> prot_Q5QJU3 | extracellular | - | ACER2 | -
prot_Q5R387_exchange | -> prot_Q5R387 | extracellular | - | PLA2G2C | -
prot_Q5S007_exchange | -> prot_Q5S007 | extracellular | - | LRRK2 | -
prot_Q5SGD2_exchange | -> prot_Q5SGD2 | extracellular | - | PPM1L | -
prot_Q5SRE5_exchange | -> prot_Q5SRE5 | extracellular | - | NUP188 | -
prot_Q5SSQ6_exchange | -> prot_Q5SSQ6 | extracellular | - | SAPCD1 | -
prot_Q5ST30_exchange | -> prot_Q5ST30 | extracellular | - | VARS2 | -
prot_Q5SY16_exchange | -> prot_Q5SY16 | extracellular | - | NOL9 | -
prot_Q5SZD4_exchange | -> prot_Q5SZD4 | extracellular | - | GLYATL3 | -
prot_Q5T013_exchange | -> prot_Q5T013 | extracellular | - | HYI | -
prot_Q5T0T0_exchange | -> prot_Q5T0T0 | extracellular | - | MARCHF8 | -
prot_Q5T160_exchange | -> prot_Q5T160 | extracellular | - | RARS2 | -
prot_Q5T2R2_exchange | -> prot_Q5T2R2 | extracellular | - | PDSS1 | -
prot_Q5T447_exchange | -> prot_Q5T447 | extracellular | - | HECTD3 | -
prot_Q5T4B2_exchange | -> prot_Q5T4B2 | extracellular | - | CERCAM | -
prot_Q5T4S7_exchange | -> prot_Q5T4S7 | extracellular | - | UBR4 | -
prot_Q5T9C9_exchange | -> prot_Q5T9C9 | extracellular | - | PIP5KL1 | -
prot_Q5TA31_exchange | -> prot_Q5TA31 | extracellular | - | RNF187 | -
prot_Q5TAX3_exchange | -> prot_Q5TAX3 | extracellular | - | TUT4 | -
prot_Q5TC12_exchange | -> prot_Q5TC12 | extracellular | - | ATPAF1 | -
prot_Q5TCH4_exchange | -> prot_Q5TCH4 | extracellular | - | CYP4A22 | -
prot_Q5TCS8_exchange | -> prot_Q5TCS8 | extracellular | - | AK9 | -
prot_Q5TCX8_exchange | -> prot_Q5TCX8 | extracellular | - | MAP3K21 | -
prot_Q5TDP6_exchange | -> prot_Q5TDP6 | extracellular | - | LGSN | -
prot_Q5TEU4_exchange | -> prot_Q5TEU4 | extracellular | - | NDUFAF5 | -
prot_Q5U5R9_exchange | -> prot_Q5U5R9 | extracellular | - | HECTD2 | -
prot_Q5UE93_exchange | -> prot_Q5UE93 | extracellular | - | PIK3R6 | -
prot_Q5VT25_exchange | -> prot_Q5VT25 | extracellular | - | CDC42BPA | -
prot_Q5VTR2_exchange | -> prot_Q5VTR2 | extracellular | - | RNF20 | -
prot_Q5VTY9_exchange | -> prot_Q5VTY9 | extracellular | - | HHAT | -
prot_Q5VU65_exchange | -> prot_Q5VU65 | extracellular | - | NUP210L | -
prot_Q5VV43_exchange | -> prot_Q5VV43 | extracellular | - | KIAA0319 | -
prot_Q5VVX9_exchange | -> prot_Q5VVX9 | extracellular | - | UBE2U | -
prot_Q5VWC8_exchange | -> prot_Q5VWC8 | extracellular | - | HACD4 | -
prot_Q5VYS8_exchange | -> prot_Q5VYS8 | extracellular | - | TUT7 | -
prot_Q5VZP5_exchange | -> prot_Q5VZP5 | extracellular | - | STYXL2 | -
prot_Q5VZV1_exchange | -> prot_Q5VZV1 | extracellular | - | METTL21C | -
prot_Q5VZY2_exchange | -> prot_Q5VZY2 | extracellular | - | PLPP4 | -
prot_Q5W0Z9_exchange | -> prot_Q5W0Z9 | extracellular | - | ZDHHC20 | -
prot_Q5XG87_exchange | -> prot_Q5XG87 | extracellular | - | TENT4A | -
prot_Q5XPI4_exchange | -> prot_Q5XPI4 | extracellular | - | RNF123 | -
prot_Q63HM1_exchange | -> prot_Q63HM1 | extracellular | - | AFMID | -
prot_Q63HR2_exchange | -> prot_Q63HR2 | extracellular | - | TNS2 | -
prot_Q643R3_exchange | -> prot_Q643R3 | extracellular | - | LPCAT4 | -
prot_Q674R7_exchange | -> prot_Q674R7 | extracellular | - | ATG9B | -
prot_Q67FW5_exchange | -> prot_Q67FW5 | extracellular | - | QTGAL | -
prot_Q68CK6_exchange | -> prot_Q68CK6 | extracellular | - | ACSM2B | -
prot_Q68CP4_exchange | -> prot_Q68CP4 | extracellular | - | HGSNAT | -
prot_Q68CQ7_exchange | -> prot_Q68CQ7 | extracellular | - | GLT8D1 | -
prot_Q68DD2_exchange | -> prot_Q68DD2 | extracellular | - | PLA2G4F | -
prot_Q68DX3_exchange | -> prot_Q68DX3 | extracellular | - | FRMPD2 | -
prot_Q68J44_exchange | -> prot_Q68J44 | extracellular | - | DUSP29 | -
prot_Q695T7_exchange | -> prot_Q695T7 | extracellular | - | SLC6A19 | -
prot_Q6B8I1_exchange | -> prot_Q6B8I1 | extracellular | - | DUSP13B | -
prot_Q6BCY4_exchange | -> prot_Q6BCY4 | extracellular | - | CYB5R2 | -
prot_Q6DT37_exchange | -> prot_Q6DT37 | extracellular | - | CDC42BPG | -
prot_Q6E213_exchange | -> prot_Q6E213 | extracellular | - | AWAT2 | -
prot_Q6GMR7_exchange | -> prot_Q6GMR7 | extracellular | - | FAAH2 | -
prot_Q6GMV1_exchange | -> prot_Q6GMV1 | extracellular | - | ENSG00000189366 | -
prot_Q6IA69_exchange | -> prot_Q6IA69 | extracellular | - | NADSYN1 | -
prot_Q6IB77_exchange | -> prot_Q6IB77 | extracellular | - | GLYAT | -
prot_Q6IPR3_exchange | -> prot_Q6IPR3 | extracellular | - | TYW3 | -
prot_Q6IPT4_exchange | -> prot_Q6IPT4 | extracellular | - | CYB5R5 | -
prot_Q6IS24_exchange | -> prot_Q6IS24 | extracellular | - | GALNT17 | -
prot_Q6J9G0_exchange | -> prot_Q6J9G0 | extracellular | - | STYK1 | -
prot_Q6JQN1_exchange | -> prot_Q6JQN1 | extracellular | - | ACAD10 | -
prot_Q6L9W6_exchange | -> prot_Q6L9W6 | extracellular | - | B4GALNT3 | -
prot_Q6NT32_exchange | -> prot_Q6NT32 | extracellular | - | CES5A | -
prot_Q6NT55_exchange | -> prot_Q6NT55 | extracellular | - | CYP4F22 | -
prot_Q6NUI2_exchange | -> prot_Q6NUI2 | extracellular | - | GPAT2 | -
prot_Q6NUN0_exchange | -> prot_Q6NUN0 | extracellular | - | ACSM5 | -
prot_Q6NUS8_exchange | -> prot_Q6NUS8 | extracellular | - | UGT3A1 | -
prot_Q6NVY1_exchange | -> prot_Q6NVY1 | extracellular | - | HIBCH | -
prot_Q6P0Q8_exchange | -> prot_Q6P0Q8 | extracellular | - | MAST2 | -
prot_Q6P1A2_exchange | -> prot_Q6P1A2 | extracellular | - | LPCAT3 | -
prot_Q6P1J6_exchange | -> prot_Q6P1J6 | extracellular | - | PLB1 | -
prot_Q6P1M0_exchange | -> prot_Q6P1M0 | extracellular | - | SLC27A4 | -
prot_Q6P1Q9_exchange | -> prot_Q6P1Q9 | extracellular | - | METTL2B | -
prot_Q6P2M8_exchange | -> prot_Q6P2M8 | extracellular | - | PNCK | -
prot_Q6P2P2_exchange | -> prot_Q6P2P2 | extracellular | - | PRMT9 | -
prot_Q6P3R8_exchange | -> prot_Q6P3R8 | extracellular | - | NEK5 | -
prot_Q6P4F1_exchange | -> prot_Q6P4F1 | extracellular | - | POFUT3 | -
prot_Q6P531_exchange | -> prot_Q6P531 | extracellular | - | GGT6 | -
prot_Q6P5Z2_exchange | -> prot_Q6P5Z2 | extracellular | - | PKN3 | -
prot_Q6P9A2_exchange | -> prot_Q6P9A2 | extracellular | - | GALNT18 | -
prot_Q6P9G0_exchange | -> prot_Q6P9G0 | extracellular | - | CYB5D1 | -
prot_Q6PCB7_exchange | -> prot_Q6PCB7 | extracellular | - | SLC27A1 | -
prot_Q6PCD5_exchange | -> prot_Q6PCD5 | extracellular | - | RFWD3 | -
prot_Q6PCE3_exchange | -> prot_Q6PCE3 | extracellular | - | PGM2L1 | -
prot_Q6PF06_exchange | -> prot_Q6PF06 | extracellular | - | TRMT10B | -
prot_Q6PFW1_exchange | -> prot_Q6PFW1 | extracellular | - | PPIP5K1 | -
prot_Q6PHR2_exchange | -> prot_Q6PHR2 | extracellular | - | ULK3 | -
prot_Q6PI48_exchange | -> prot_Q6PI48 | extracellular | - | DARS2 | -
prot_Q6PIF2_exchange | -> prot_Q6PIF2 | extracellular | - | SYCE2 | -
prot_Q6PII5_exchange | -> prot_Q6PII5 | extracellular | - | HAGHL | -
prot_Q6PIY7_exchange | -> prot_Q6PIY7 | extracellular | - | TENT2 | -
prot_Q6PKH6_exchange | -> prot_Q6PKH6 | extracellular | - | DHRS4L2 | -
prot_Q6PRD7_exchange | -> prot_Q6PRD7 | extracellular | - | CEMP1 | -
prot_Q6Q0C0_exchange | -> prot_Q6Q0C0 | extracellular | - | TRAF7 | -
prot_Q6Q788_exchange | -> prot_Q6Q788 | extracellular | - | APOA5 | -
prot_Q6QHC5_exchange | -> prot_Q6QHC5 | extracellular | - | DEGS2 | -
prot_Q6QHF9_exchange | -> prot_Q6QHF9 | extracellular | - | PAOX | -
prot_Q6R6M4_exchange | -> prot_Q6R6M4 | extracellular | - | USP17L2 | -
prot_Q6SA08_exchange | -> prot_Q6SA08 | extracellular | - | TSSK4 | -
prot_Q6STE5_exchange | -> prot_Q6STE5 | extracellular | - | SMARCD3 | -
prot_Q6T4P5_exchange | -> prot_Q6T4P5 | extracellular | - | PLPPR3 | -
prot_Q6UB35_exchange | -> prot_Q6UB35 | extracellular | - | MTHFD1L | -
prot_Q6UVY6_exchange | -> prot_Q6UVY6 | extracellular | - | MOXD1 | -
prot_Q6UWE0_exchange | -> prot_Q6UWE0 | extracellular | - | LRSAM1 | -
prot_Q6UWM9_exchange | -> prot_Q6UWM9 | extracellular | - | UGT2A3 | -
prot_Q6UWP7_exchange | -> prot_Q6UWP7 | extracellular | - | LCLAT1 | -
prot_Q6UWQ5_exchange | -> prot_Q6UWQ5 | extracellular | - | LYZL1 | -
prot_Q6UWR7_exchange | -> prot_Q6UWR7 | extracellular | - | ENPP6 | -
prot_Q6UWU2_exchange | -> prot_Q6UWU2 | extracellular | - | GLB1L | -
prot_Q6UWV6_exchange | -> prot_Q6UWV6 | extracellular | - | ENPP7 | -
prot_Q6UWW8_exchange | -> prot_Q6UWW8 | extracellular | - | CES3 | -
prot_Q6UX04_exchange | -> prot_Q6UX04 | extracellular | - | CWC27 | -
prot_Q6UX53_exchange | -> prot_Q6UX53 | extracellular | - | TMT1B | -
prot_Q6UX72_exchange | -> prot_Q6UX72 | extracellular | - | B3GNT9 | -
prot_Q6UX98_exchange | -> prot_Q6UX98 | extracellular | - | ZDHHC24 | -
prot_Q6VVB1_exchange | -> prot_Q6VVB1 | extracellular | - | NHLRC1 | -
prot_Q6VVX0_exchange | -> prot_Q6VVX0 | extracellular | - | CYP2R1 | -
prot_Q6XPS3_exchange | -> prot_Q6XPS3 | extracellular | - | TPTE2 | -
prot_Q6XQN6_exchange | -> prot_Q6XQN6 | extracellular | - | NAPRT | -
prot_Q6XUX3_exchange | -> prot_Q6XUX3 | extracellular | - | DSTYK | -
prot_Q6Y1H2_exchange | -> prot_Q6Y1H2 | extracellular | - | HACD2 | -
prot_Q6Y288_exchange | -> prot_Q6Y288 | extracellular | - | B3GLCT | -
prot_Q6YFQ2_exchange | -> prot_Q6YFQ2 | extracellular | - | COX6B2 | -
prot_Q6YP21_exchange | -> prot_Q6YP21 | extracellular | - | KYAT3 | -
prot_Q6ZMB0_exchange | -> prot_Q6ZMB0 | extracellular | - | B3GNT6 | -
prot_Q6ZMG9_exchange | -> prot_Q6ZMG9 | extracellular | - | CERS6 | -
prot_Q6ZMQ8_exchange | -> prot_Q6ZMQ8 | extracellular | - | LMTK1 | -
prot_Q6ZMR3_exchange | -> prot_Q6ZMR3 | extracellular | - | LDHAL6A | -
prot_Q6ZMZ0_exchange | -> prot_Q6ZMZ0 | extracellular | - | RNF19B | -
prot_Q6ZN16_exchange | -> prot_Q6ZN16 | extracellular | - | MAP3K15 | -
prot_Q6ZNC8_exchange | -> prot_Q6ZNC8 | extracellular | - | MBOAT1 | -
prot_Q6ZNF0_exchange | -> prot_Q6ZNF0 | extracellular | - | ACP7 | -
prot_Q6ZNI0_exchange | -> prot_Q6ZNI0 | extracellular | - | GCNT7 | -
prot_Q6ZNR0_exchange | -> prot_Q6ZNR0 | extracellular | - | TMEM91 | -
prot_Q6ZPD8_exchange | -> prot_Q6ZPD8 | extracellular | - | DGAT2L6 | -
prot_Q6ZQW0_exchange | -> prot_Q6ZQW0 | extracellular | - | IDO2 | -
prot_Q6ZS17_exchange | -> prot_Q6ZS17 | extracellular | - | RIPOR1 | -
prot_Q6ZS86_exchange | -> prot_Q6ZS86 | extracellular | - | GK5 | -
prot_Q6ZT12_exchange | -> prot_Q6ZT12 | extracellular | - | UBR3 | -
prot_Q6ZT21_exchange | -> prot_Q6ZT21 | extracellular | - | TMPPE | -
prot_Q6ZV29_exchange | -> prot_Q6ZV29 | extracellular | - | PNPLA7 | -
prot_Q6ZVD8_exchange | -> prot_Q6ZVD8 | extracellular | - | PHLPP2 | -
prot_Q6ZVT0_exchange | -> prot_Q6ZVT0 | extracellular | - | TTLL10 | -
prot_Q6ZWL3_exchange | -> prot_Q6ZWL3 | extracellular | - | CYP4V2 | -
prot_Q6ZWT7_exchange | -> prot_Q6ZWT7 | extracellular | - | MBOAT2 | -
prot_Q709F0_exchange | -> prot_Q709F0 | extracellular | - | ACAD11 | -
prot_Q70CQ1_exchange | -> prot_Q70CQ1 | extracellular | - | USP49 | -
prot_Q70CQ2_exchange | -> prot_Q70CQ2 | extracellular | - | USP34 | -
prot_Q70CQ3_exchange | -> prot_Q70CQ3 | extracellular | - | USP30 | -
prot_Q70CQ4_exchange | -> prot_Q70CQ4 | extracellular | - | USP31 | -
prot_Q70EK9_exchange | -> prot_Q70EK9 | extracellular | - | USP51 | -
prot_Q70EL2_exchange | -> prot_Q70EL2 | extracellular | - | USP45 | -
prot_Q70EL4_exchange | -> prot_Q70EL4 | extracellular | - | USP43 | -
prot_Q70JA7_exchange | -> prot_Q70JA7 | extracellular | - | CHSY3 | -
prot_Q712K3_exchange | -> prot_Q712K3 | extracellular | - | UBE2R2 | -
prot_Q75N03_exchange | -> prot_Q75N03 | extracellular | - | CBLL1 | -
prot_Q75T13_exchange | -> prot_Q75T13 | extracellular | - | PGAP1 | -
prot_Q76G19_exchange | -> prot_Q76G19 | extracellular | - | PDZD4 | -
prot_Q76I76_exchange | -> prot_Q76I76 | extracellular | - | SSH2 | -
prot_Q76KP1_exchange | -> prot_Q76KP1 | extracellular | - | B4GALNT4 | -
prot_Q76MJ5_exchange | -> prot_Q76MJ5 | extracellular | - | ERN2 | -
prot_Q76N89_exchange | -> prot_Q76N89 | extracellular | - | HECW1 | -
prot_Q7KZI7_exchange | -> prot_Q7KZI7 | extracellular | - | MARK2 | -
prot_Q7KZN9_exchange | -> prot_Q7KZN9 | extracellular | - | COX15 | -
prot_Q7L0Y3_exchange | -> prot_Q7L0Y3 | extracellular | - | TRMT10C | -
prot_Q7L1S5_exchange | -> prot_Q7L1S5 | extracellular | - | CHST9 | -
prot_Q7L1T6_exchange | -> prot_Q7L1T6 | extracellular | - | CYB5R4 | -
prot_Q7L266_exchange | -> prot_Q7L266 | extracellular | - | ASRGL1 | -
prot_Q7L2J0_exchange | -> prot_Q7L2J0 | extracellular | - | MEPCE | -
prot_Q7L3T8_exchange | -> prot_Q7L3T8 | extracellular | - | PARS2 | -
prot_Q7L5N7_exchange | -> prot_Q7L5N7 | extracellular | - | LPCAT2 | -
prot_Q7L7X3_exchange | -> prot_Q7L7X3 | extracellular | - | TAOK1 | -
prot_Q7LFX5_exchange | -> prot_Q7LFX5 | extracellular | - | CHST15 | -
prot_Q7LG56_exchange | -> prot_Q7LG56 | extracellular | - | RRM2B | -
prot_Q7LGA3_exchange | -> prot_Q7LGA3 | extracellular | - | HS2ST1 | -
prot_Q7LGC8_exchange | -> prot_Q7LGC8 | extracellular | - | CHST3 | -
prot_Q7RTV2_exchange | -> prot_Q7RTV2 | extracellular | - | GSTA5 | -
prot_Q7Z2D5_exchange | -> prot_Q7Z2D5 | extracellular | - | PLPPR4 | -
prot_Q7Z2T5_exchange | -> prot_Q7Z2T5 | extracellular | - | TRMT1L | -
prot_Q7Z2W4_exchange | -> prot_Q7Z2W4 | extracellular | - | ZC3HAV1 | -
prot_Q7Z2Z1_exchange | -> prot_Q7Z2Z1 | extracellular | - | TICRR | -
prot_Q7Z2Z2_exchange | -> prot_Q7Z2Z2 | extracellular | - | EFL1 | -
prot_Q7Z3B4_exchange | -> prot_Q7Z3B4 | extracellular | - | NUP54 | -
prot_Q7Z3E1_exchange | -> prot_Q7Z3E1 | extracellular | - | TIPARP | -
prot_Q7Z3V4_exchange | -> prot_Q7Z3V4 | extracellular | - | UBE3B | -
prot_Q7Z419_exchange | -> prot_Q7Z419 | extracellular | - | RNF144B | -
prot_Q7Z449_exchange | -> prot_Q7Z449 | extracellular | - | CYP2U1 | -
prot_Q7Z4G4_exchange | -> prot_Q7Z4G4 | extracellular | - | TRMT11 | -
prot_Q7Z4J2_exchange | -> prot_Q7Z4J2 | extracellular | - | GLT6D1 | -
prot_Q7Z4L0_exchange | -> prot_Q7Z4L0 | extracellular | - | COX8C | -
prot_Q7Z4N8_exchange | -> prot_Q7Z4N8 | extracellular | - | P4HA3 | -
prot_Q7Z4T8_exchange | -> prot_Q7Z4T8 | extracellular | - | GALNTL5 | -
prot_Q7Z4W1_exchange | -> prot_Q7Z4W1 | extracellular | - | DCXR | -
prot_Q7Z4Y8_exchange | -> prot_Q7Z4Y8 | extracellular | - | ATP5MGL | -
prot_Q7Z569_exchange | -> prot_Q7Z569 | extracellular | - | BRAP | -
prot_Q7Z5J1_exchange | -> prot_Q7Z5J1 | extracellular | - | HSD11B1L | -
prot_Q7Z5Q5_exchange | -> prot_Q7Z5Q5 | extracellular | - | POLN | -
prot_Q7Z5W3_exchange | -> prot_Q7Z5W3 | extracellular | - | BCDIN3D | -
prot_Q7Z6E9_exchange | -> prot_Q7Z6E9 | extracellular | - | RBBP6 | -
prot_Q7Z6J0_exchange | -> prot_Q7Z6J0 | extracellular | - | SH3RF1 | -
prot_Q7Z6L0_exchange | -> prot_Q7Z6L0 | extracellular | - | PRRT2 | -
prot_Q7Z6Z7_exchange | -> prot_Q7Z6Z7 | extracellular | - | HUWE1 | -
prot_Q7Z7E8_exchange | -> prot_Q7Z7E8 | extracellular | - | UBE2Q1 | -
prot_Q7Z7M8_exchange | -> prot_Q7Z7M8 | extracellular | - | B3GNT8 | -
prot_Q7Z7M9_exchange | -> prot_Q7Z7M9 | extracellular | - | GALNT5 | -
prot_Q86SF2_exchange | -> prot_Q86SF2 | extracellular | - | GALNT7 | -
prot_Q86SG6_exchange | -> prot_Q86SG6 | extracellular | - | NEK8 | -
prot_Q86SK9_exchange | -> prot_Q86SK9 | extracellular | - | SCD5 | -
prot_Q86SQ9_exchange | -> prot_Q86SQ9 | extracellular | - | DHDDS | -
prot_Q86SR1_exchange | -> prot_Q86SR1 | extracellular | - | GALNT10 | -
prot_Q86T03_exchange | -> prot_Q86T03 | extracellular | - | PIP4P1 | -
prot_Q86T82_exchange | -> prot_Q86T82 | extracellular | - | USP37 | -
prot_Q86T96_exchange | -> prot_Q86T96 | extracellular | - | RNF180 | -
prot_Q86TM6_exchange | -> prot_Q86TM6 | extracellular | - | SYVN1 | -
prot_Q86TP1_exchange | -> prot_Q86TP1 | extracellular | - | PRUNE1 | -
prot_Q86TX2_exchange | -> prot_Q86TX2 | extracellular | - | ACOT1 | -
prot_Q86U10_exchange | -> prot_Q86U10 | extracellular | - | ASPG | -
prot_Q86U44_exchange | -> prot_Q86U44 | extracellular | - | METTL3 | -
prot_Q86UD3_exchange | -> prot_Q86UD3 | extracellular | - | MARCHF3 | -
prot_Q86UE8_exchange | -> prot_Q86UE8 | extracellular | - | TLK2 | -
prot_Q86UL3_exchange | -> prot_Q86UL3 | extracellular | - | GPAT4 | -
prot_Q86UV5_exchange | -> prot_Q86UV5 | extracellular | - | USP48 | -
prot_Q86UX6_exchange | -> prot_Q86UX6 | extracellular | - | STK32C | -
prot_Q86UY6_exchange | -> prot_Q86UY6 | extracellular | - | NAA40 | -
prot_Q86UY8_exchange | -> prot_Q86UY8 | extracellular | - | NT5DC3 | -
prot_Q86V21_exchange | -> prot_Q86V21 | extracellular | - | AACS | -
prot_Q86V86_exchange | -> prot_Q86V86 | extracellular | - | PIM3 | -
prot_Q86V88_exchange | -> prot_Q86V88 | extracellular | - | MDP1 | -
prot_Q86VD9_exchange | -> prot_Q86VD9 | extracellular | - | PIGZ | -
prot_Q86VE3_exchange | -> prot_Q86VE3 | extracellular | - | SATL1 | -
prot_Q86VF5_exchange | -> prot_Q86VF5 | extracellular | - | MOGAT3 | -
prot_Q86VQ6_exchange | -> prot_Q86VQ6 | extracellular | - | TXNRD3 | -
prot_Q86VU5_exchange | -> prot_Q86VU5 | extracellular | - | COMTD1 | -
prot_Q86VZ5_exchange | -> prot_Q86VZ5 | extracellular | - | SGMS1 | -
prot_Q86W10_exchange | -> prot_Q86W10 | extracellular | - | CYP4Z1 | -
prot_Q86W50_exchange | -> prot_Q86W50 | extracellular | - | METTL16 | -
prot_Q86WK7_exchange | -> prot_Q86WK7 | extracellular | - | AMIGO3 | -
prot_Q86WU2_exchange | -> prot_Q86WU2 | extracellular | - | LDHD | -
prot_Q86X52_exchange | -> prot_Q86X52 | extracellular | - | CHSY1 | -
prot_Q86X55_exchange | -> prot_Q86X55 | extracellular | - | CARM1 | -
prot_Q86XA0_exchange | -> prot_Q86XA0 | extracellular | - | METTL23 | -
prot_Q86XE5_exchange | -> prot_Q86XE5 | extracellular | - | HOGA1 | -
prot_Q86XF0_exchange | -> prot_Q86XF0 | extracellular | - | DHFR2 | -
prot_Q86XI6_exchange | -> prot_Q86XI6 | extracellular | - | PPP1R3B | -
prot_Q86XP0_exchange | -> prot_Q86XP0 | extracellular | - | PLA2G4D | -
prot_Q86XP1_exchange | -> prot_Q86XP1 | extracellular | - | DGKH | -
prot_Q86XS8_exchange | -> prot_Q86XS8 | extracellular | - | RNF130 | -
prot_Q86Y07_exchange | -> prot_Q86Y07 | extracellular | - | VRK2 | -
prot_Q86Y13_exchange | -> prot_Q86Y13 | extracellular | - | DZIP3 | -
prot_Q86Y38_exchange | -> prot_Q86Y38 | extracellular | - | XYLT1 | -
prot_Q86Y39_exchange | -> prot_Q86Y39 | extracellular | - | NDUFA11 | -
prot_Q86Y79_exchange | -> prot_Q86Y79 | extracellular | - | PTRH1 | -
prot_Q86Y97_exchange | -> prot_Q86Y97 | extracellular | - | KMT5C | -
prot_Q86YH6_exchange | -> prot_Q86YH6 | extracellular | - | PDSS2 | -
prot_Q86YJ5_exchange | -> prot_Q86YJ5 | extracellular | - | MARCHF9 | -
prot_Q86YN1_exchange | -> prot_Q86YN1 | extracellular | - | DOLPP1 | -
prot_Q86YT6_exchange | -> prot_Q86YT6 | extracellular | - | MIB1 | -
prot_Q86YV5_exchange | -> prot_Q86YV5 | extracellular | - | PRAG1 | -
prot_Q86YV6_exchange | -> prot_Q86YV6 | extracellular | - | MYLK4 | -
prot_Q86YW0_exchange | -> prot_Q86YW0 | extracellular | - | PLCZ1 | -
prot_Q86Z02_exchange | -> prot_Q86Z02 | extracellular | - | HIPK1 | -
prot_Q8IU85_exchange | -> prot_Q8IU85 | extracellular | - | CAMK1D | -
prot_Q8IU89_exchange | -> prot_Q8IU89 | extracellular | - | CERS3 | -
prot_Q8IUC1_exchange | -> prot_Q8IUC1 | extracellular | - | KRTAP11-1 | -
prot_Q8IUC8_exchange | -> prot_Q8IUC8 | extracellular | - | GALNT13 | -
prot_Q8IUH4_exchange | -> prot_Q8IUH4 | extracellular | - | ZDHHC13 | -
prot_Q8IUH5_exchange | -> prot_Q8IUH5 | extracellular | - | ZDHHC17 | -
prot_Q8IUQ4_exchange | -> prot_Q8IUQ4 | extracellular | - | SIAH1 | -
prot_Q8IUZ5_exchange | -> prot_Q8IUZ5 | extracellular | - | PHYKPL | -
prot_Q8IV08_exchange | -> prot_Q8IV08 | extracellular | - | PLD3 | -
prot_Q8IV16_exchange | -> prot_Q8IV16 | extracellular | - | GPIHBP1 | -
prot_Q8IV63_exchange | -> prot_Q8IV63 | extracellular | - | VRK3 | -
prot_Q8IVF5_exchange | -> prot_Q8IVF5 | extracellular | - | TIAM2 | -
prot_Q8IVH4_exchange | -> prot_Q8IVH4 | extracellular | - | ENSG00000151611 | -
prot_Q8IVH8_exchange | -> prot_Q8IVH8 | extracellular | - | MAP4K3 | -
prot_Q8IVQ6_exchange | -> prot_Q8IVQ6 | extracellular | - | ZDHHC21 | -
prot_Q8IVS2_exchange | -> prot_Q8IVS2 | extracellular | - | MCAT | -
prot_Q8IVS8_exchange | -> prot_Q8IVS8 | extracellular | - | GLYCTK | -
prot_Q8IVW4_exchange | -> prot_Q8IVW4 | extracellular | - | CDKL3 | -
prot_Q8IW41_exchange | -> prot_Q8IW41 | extracellular | - | MAPKAPK5 | -
prot_Q8IWQ3_exchange | -> prot_Q8IWQ3 | extracellular | - | BRSK2 | -
prot_Q8IWU2_exchange | -> prot_Q8IWU2 | extracellular | - | LMTK2 | -
prot_Q8IWU9_exchange | -> prot_Q8IWU9 | extracellular | - | TPH2 | -
prot_Q8IWV7_exchange | -> prot_Q8IWV7 | extracellular | - | UBR1 | -
prot_Q8IWV8_exchange | -> prot_Q8IWV8 | extracellular | - | UBR2 | -
prot_Q8IWW8_exchange | -> prot_Q8IWW8 | extracellular | - | ADHFE1 | -
prot_Q8IWX5_exchange | -> prot_Q8IWX5 | extracellular | - | SGPP2 | -
prot_Q8IX04_exchange | -> prot_Q8IX04 | extracellular | - | UEVLD | -
prot_Q8IXJ6_exchange | -> prot_Q8IXJ6 | extracellular | - | SIRT2 | -
prot_Q8IXK2_exchange | -> prot_Q8IXK2 | extracellular | - | GALNT12 | -
prot_Q8IXQ6_exchange | -> prot_Q8IXQ6 | extracellular | - | PARP9 | -
prot_Q8IXQ9_exchange | -> prot_Q8IXQ9 | extracellular | - | ETFBKMT | -
prot_Q8IXW5_exchange | -> prot_Q8IXW5 | extracellular | - | RPAP2 | -
prot_Q8IXY8_exchange | -> prot_Q8IXY8 | extracellular | - | PPIL6 | -
prot_Q8IY17_exchange | -> prot_Q8IY17 | extracellular | - | PNPLA6 | -
prot_Q8IY26_exchange | -> prot_Q8IY26 | extracellular | - | PLPP6 | -
prot_Q8IY81_exchange | -> prot_Q8IY81 | extracellular | - | FTSJ3 | -
prot_Q8IYK4_exchange | -> prot_Q8IYK4 | extracellular | - | COLGALT2 | -
prot_Q8IYP9_exchange | -> prot_Q8IYP9 | extracellular | - | ZDHHC23 | -
prot_Q8IYT2_exchange | -> prot_Q8IYT2 | extracellular | - | CMTR2 | -
prot_Q8IYT8_exchange | -> prot_Q8IYT8 | extracellular | - | ULK2 | -
prot_Q8IYU2_exchange | -> prot_Q8IYU2 | extracellular | - | HACE1 | -
prot_Q8IZ52_exchange | -> prot_Q8IZ52 | extracellular | - | CHPF | -
prot_Q8IZD2_exchange | -> prot_Q8IZD2 | extracellular | - | KMT2E | -
prot_Q8IZL9_exchange | -> prot_Q8IZL9 | extracellular | - | CDK20 | -
prot_Q8IZN3_exchange | -> prot_Q8IZN3 | extracellular | - | ZDHHC14 | -
prot_Q8IZP7_exchange | -> prot_Q8IZP7 | extracellular | - | HS6ST3 | -
prot_Q8IZT8_exchange | -> prot_Q8IZT8 | extracellular | - | HS3ST5 | -
prot_Q8IZV5_exchange | -> prot_Q8IZV5 | extracellular | - | RDH10 | -
prot_Q8N0V5_exchange | -> prot_Q8N0V5 | extracellular | - | GCNT2 | -
prot_Q8N0W3_exchange | -> prot_Q8N0W3 | extracellular | - | FCSK | -
prot_Q8N0X4_exchange | -> prot_Q8N0X4 | extracellular | - | CLYBL | -
prot_Q8N0Y7_exchange | -> prot_Q8N0Y7 | extracellular | - | PGAM4 | -
prot_Q8N118_exchange | -> prot_Q8N118 | extracellular | - | CYP4X1 | -
prot_Q8N142_exchange | -> prot_Q8N142 | extracellular | - | ADSS1 | -
prot_Q8N159_exchange | -> prot_Q8N159 | extracellular | - | NAGS | -
prot_Q8N1F7_exchange | -> prot_Q8N1F7 | extracellular | - | NUP93 | -
prot_Q8N1G2_exchange | -> prot_Q8N1G2 | extracellular | - | CMTR1 | -
prot_Q8N1Q1_exchange | -> prot_Q8N1Q1 | extracellular | - | CA13 | -
prot_Q8N2A8_exchange | -> prot_Q8N2A8 | extracellular | - | PLD6 | -
prot_Q8N2K0_exchange | -> prot_Q8N2K0 | extracellular | - | ABHD12 | -
prot_Q8N2K1_exchange | -> prot_Q8N2K1 | extracellular | - | UBE2J2 | -
prot_Q8N335_exchange | -> prot_Q8N335 | extracellular | - | GPD1L | -
prot_Q8N3A8_exchange | -> prot_Q8N3A8 | extracellular | - | PARP8 | -
prot_Q8N3E9_exchange | -> prot_Q8N3E9 | extracellular | - | PLCD3 | -
prot_Q8N3J2_exchange | -> prot_Q8N3J2 | extracellular | - | METTL4 | -
prot_Q8N3J5_exchange | -> prot_Q8N3J5 | extracellular | - | PPM1K | -
prot_Q8N3T1_exchange | -> prot_Q8N3T1 | extracellular | - | GALNT15 | -
prot_Q8N3Y7_exchange | -> prot_Q8N3Y7 | extracellular | - | SDR16C5 | -
prot_Q8N428_exchange | -> prot_Q8N428 | extracellular | - | GALNT16 | -
prot_Q8N4A0_exchange | -> prot_Q8N4A0 | extracellular | - | GALNT4 | -
prot_Q8N4C8_exchange | -> prot_Q8N4C8 | extracellular | - | MINK1 | -
prot_Q8N4E7_exchange | -> prot_Q8N4E7 | extracellular | - | FTMT | -
prot_Q8N4L2_exchange | -> prot_Q8N4L2 | extracellular | - | PIP4P2 | -
prot_Q8N4Q0_exchange | -> prot_Q8N4Q0 | extracellular | - | PTGR3 | -
prot_Q8N4T0_exchange | -> prot_Q8N4T0 | extracellular | - | CPA6 | -